A KEGG organism pathway
Organism: Pantoea sp. X85 (Prokaryotes > Bacteria > Enterobacteria > Pantoea)
The steps and any description are KEGG's general ones. This genome's genes are matched to them by orthology.
Only part of this genome's gene assignments is listed here.

Reactions
- 5-Carboxy-2-pentenoyl-CoA => (3S)-3-Hydroxyadipyl-CoA. 5-Carboxy-2-pentenoyl-CoA + H2O <=> (3S)-3-Hydroxyadipyl-CoA (R06942, EC 4.2.1.17). Catalysed by 3-hydroxyacyl-CoA dehydrogenase / enoyl-CoA hydratase / 3-hydroxybutyryl-CoA epimerase: fadJ (P6287_13290); 3-hydroxyacyl-CoA dehydrogenase / enoyl-CoA hydratase / 3-hydroxybutyryl-CoA epimerase / enoyl-CoA isomerase: fadB (P6287_01040).
- (3S)-3-Hydroxyadipyl-CoA => 3-Oxoadipyl-CoA. (3S)-3-Hydroxyadipyl-CoA + NAD+ <=> 3-Oxoadipyl-CoA + NADH + H+ (R06941, EC 1.1.1.35). Catalysed by 3-hydroxyacyl-CoA dehydrogenase / enoyl-CoA hydratase / 3-hydroxybutyryl-CoA epimerase: fadJ; 3-hydroxyacyl-CoA dehydrogenase / enoyl-CoA hydratase / 3-hydroxybutyryl-CoA epimerase / enoyl-CoA isomerase: fadB.

The pathway described above: Caprolactam degradation - Pantoea sp. X85
KEGG pathway pane00930
Class: Metabolism > Xenobiotics biodegradation and metabolism
